Reactions with no subsystem in Saccharomyces cerevisiae S288C (part 2 of 11)
Subsystem of The Consensus Genome-Scale Metabolic Model of Yeast (SystemsBioinformatics/pub-data), a genome-scale metabolic model of Saccharomyces cerevisiae S288C. It holds 1897 reactions and 414 genes.

reaction | equation | compartment | EC | gene rule | PMID
LTA4H: leukotriene A4 hydrolase | H2O + leukotriene A4 <-> leukotriene B4 | cytoplasm | 3.3.2.6 | LAP2 [YNL045W] | -
r_0708: leukotriene A4 hydrolase | H2O + leukotriene A4 <-> leukotriene B4 | nucleus | 3.3.2.6 | LAP2 [YNL045W] | -
NADH2_u6cm: NADH dehydrogenase, cytosolic/mitochondrial | H+ [cytoplasm] + NADH [cytoplasm] + ubiquinone-6 [mitochondrion] -> NAD [cytoplasm] + ubiquinol-6 [mitochondrion] | several | 1.6.5.9 | NDE2 [YDL085W] or NDE1 [YMR145C] | -
NADH2_u6m: NADH:ubiquinone oxidoreductase | H+ + NADH + ubiquinone-6 -> NAD + ubiquinol-6 | mitochondrion | 1.6.5.9 | NDI1 [YML120C] | -
NDP7g: nucleoside diphosphatase | H2O + UDP -> H+ + phosphate + UMP | Golgi | 3.6.1.42 | GDA1 [YEL042W] | -
r_4611: UMP transport | UMP [cytoplasm] <-> UMP [Golgi] | several | - | - | -
NDP3g: nucleoside-diphosphatase (GDP), Golgi | GDP + H2O -> GMP + H+ + phosphate | Golgi | 3.6.1.42 | GDA1 [YEL042W] | -
GDPMANNtg: GDP-mannose antiport | GDP-alpha-D-mannose [cytoplasm] + GMP [Golgi] -> GDP-alpha-D-mannose [Golgi] + GMP [cytoplasm] | several | - | VRG4 [YGL225W] | -
r_0747: MIPC synthase | GDP-alpha-D-mannose + inositol-P-ceramide A (C24) -> GDP + H+ + mannosylinositol phosphorylceramide A (C24) | Golgi | 2.-.-.-, 2.4.-.- | (CSG2 [YBR036C] and CSH1 [YBR161W]) or (CSG2 [YBR036C] and SUR1 [YPL057C]) | -
r_3348: inositolphosphotransferase (PI (1-16:0, 2-16:1) MIPC-A (C24)) | mannosylinositol phosphorylceramide A (C24) [Golgi] + 1-phosphatidyl-1D-myo-inositol (1-16:0, 2-16:1) [Golgi membrane] -> inositol phosphomannosylinositol phosphoceramide A (C24) [Golgi] + diglyceride (1-16:0, 2-16:1) [Golgi membrane] | several | 2.-.-.- | IPT1 [YDR072C] | -
r_1479: inositol phosphomannosylinositol phosphoceramide A (C24) [Golgi] SLIME rxn | inositol phosphomannosylinositol phosphoceramide A (C24) [Golgi] -> 1.29853 inositol phosphomannosylinositol phosphoceramide backbone [Golgi] + 0.284483 C18:0 chain [cytoplasm] + 0.368644 C24:0 chain [cytoplasm] | several | - | - | -
r_4052: inositol phosphomannosylinositol phosphoceramide transport | inositol phosphomannosylinositol phosphoceramide backbone [Golgi] -> inositol phosphomannosylinositol phosphoceramide backbone [cytoplasm] | several | - | - | -
r_4065: lipid chain pseudoreaction | 0.00808584 C16:0 chain + 0.0237302 C16:1 chain + 0.00226632 C18:0 chain + 0.00870664 C18:1 chain -> lipid chain | cytoplasm | - | - | -
r_2108: lipid pseudoreaction - merge | lipid backbone + lipid chain -> lipid | cytoplasm | - | - | -
r_1920: M(IP)2C transport | inositol phosphomannosylinositol phosphoceramide A (C24) [Golgi] <-> inositol phosphomannosylinositol phosphoceramide A (C24) [endoplasmic reticulum] | several | - | - | -
r_3789: diglyceride (1-16:0, 2-16:1) transport, ER membrane-Golgi membrane | diglyceride (1-16:0, 2-16:1) [endoplasmic reticulum membrane] <-> diglyceride (1-16:0, 2-16:1) [Golgi membrane] | several | - | - | -
r_3349: inositolphosphotransferase (PI (1-16:1, 2-16:1) MIPC-A (C24)) | mannosylinositol phosphorylceramide A (C24) [Golgi] + 1-phosphatidyl-1D-myo-inositol (1-16:1, 2-16:1) [Golgi membrane] -> inositol phosphomannosylinositol phosphoceramide A (C24) [Golgi] + diglyceride (1-16:1, 2-16:1) [Golgi membrane] | several | 2.-.-.- | IPT1 [YDR072C] | -
r_3790: diglyceride (1-16:1, 2-16:1) transport, ER membrane-Golgi membrane | diglyceride (1-16:1, 2-16:1) [endoplasmic reticulum membrane] <-> diglyceride (1-16:1, 2-16:1) [Golgi membrane] | several | - | - | -
r_3350: inositolphosphotransferase (PI (1-18:0, 2-16:1) MIPC-A (C24)) | mannosylinositol phosphorylceramide A (C24) [Golgi] + 1-phosphatidyl-1D-myo-inositol (1-18:0, 2-16:1) [Golgi membrane] -> inositol phosphomannosylinositol phosphoceramide A (C24) [Golgi] + diglyceride (1-18:0, 2-16:1) [Golgi membrane] | several | 2.-.-.- | IPT1 [YDR072C] | -
r_3791: diglyceride (1-18:0, 2-16:1) transport, ER membrane-Golgi membrane | diglyceride (1-18:0, 2-16:1) [endoplasmic reticulum membrane] <-> diglyceride (1-18:0, 2-16:1) [Golgi membrane] | several | - | - | -
r_3351: inositolphosphotransferase (PI (1-18:1, 2-16:1) MIPC-A (C24)) | mannosylinositol phosphorylceramide A (C24) [Golgi] + 1-phosphatidyl-1D-myo-inositol (1-18:1, 2-16:1) [Golgi membrane] -> inositol phosphomannosylinositol phosphoceramide A (C24) [Golgi] + diglyceride (1-18:1, 2-16:1) [Golgi membrane] | several | 2.-.-.- | IPT1 [YDR072C] | -
r_3792: diglyceride (1-18:1, 2-16:1) transport, ER membrane-Golgi membrane | diglyceride (1-18:1, 2-16:1) [endoplasmic reticulum membrane] <-> diglyceride (1-18:1, 2-16:1) [Golgi membrane] | several | - | - | -
r_3352: inositolphosphotransferase (PI (1-16:0, 2-18:1) MIPC-A (C24)) | mannosylinositol phosphorylceramide A (C24) [Golgi] + 1-phosphatidyl-1D-myo-inositol (1-16:0, 2-18:1) [Golgi membrane] -> inositol phosphomannosylinositol phosphoceramide A (C24) [Golgi] + diglyceride (1-16:0, 2-18:1) [Golgi membrane] | several | 2.-.-.- | IPT1 [YDR072C] | -
r_3793: diglyceride (1-16:0, 2-18:1) transport, ER membrane-Golgi membrane | diglyceride (1-16:0, 2-18:1) [endoplasmic reticulum membrane] <-> diglyceride (1-16:0, 2-18:1) [Golgi membrane] | several | - | - | -
r_3353: inositolphosphotransferase (PI (1-16:1, 2-18:1) MIPC-A (C24)) | mannosylinositol phosphorylceramide A (C24) [Golgi] + 1-phosphatidyl-1D-myo-inositol (1-16:1, 2-18:1) [Golgi membrane] -> inositol phosphomannosylinositol phosphoceramide A (C24) [Golgi] + diglyceride (1-16:1, 2-18:1) [Golgi membrane] | several | 2.-.-.- | IPT1 [YDR072C] | -
r_3794: diglyceride (1-16:1, 2-18:1) transport, ER membrane-Golgi membrane | diglyceride (1-16:1, 2-18:1) [endoplasmic reticulum membrane] <-> diglyceride (1-16:1, 2-18:1) [Golgi membrane] | several | - | - | -
r_3354: inositolphosphotransferase (PI (1-18:0, 2-18:1) MIPC-A (C24)) | mannosylinositol phosphorylceramide A (C24) [Golgi] + 1-phosphatidyl-1D-myo-inositol (1-18:0, 2-18:1) [Golgi membrane] -> inositol phosphomannosylinositol phosphoceramide A (C24) [Golgi] + diglyceride (1-18:0, 2-18:1) [Golgi membrane] | several | 2.-.-.- | IPT1 [YDR072C] | -
r_3795: diglyceride (1-18:0, 2-18:1) transport, ER membrane-Golgi membrane | diglyceride (1-18:0, 2-18:1) [endoplasmic reticulum membrane] <-> diglyceride (1-18:0, 2-18:1) [Golgi membrane] | several | - | - | -
r_3355: inositolphosphotransferase (PI (1-18:1, 2-18:1) MIPC-A (C24)) | mannosylinositol phosphorylceramide A (C24) [Golgi] + 1-phosphatidyl-1D-myo-inositol (1-18:1, 2-18:1) [Golgi membrane] -> inositol phosphomannosylinositol phosphoceramide A (C24) [Golgi] + diglyceride (1-18:1, 2-18:1) [Golgi membrane] | several | 2.-.-.- | IPT1 [YDR072C] | -
r_3796: diglyceride (1-18:1, 2-18:1) transport, ER membrane-Golgi membrane | diglyceride (1-18:1, 2-18:1) [endoplasmic reticulum membrane] <-> diglyceride (1-18:1, 2-18:1) [Golgi membrane] | several | - | - | -
r_1513: mannosylinositol phosphorylceramide A (C24) [Golgi] SLIME rxn | mannosylinositol phosphorylceramide A (C24) [Golgi] -> 1.05641 mannosylinositol phosphorylceramide backbone [Golgi] + 0.284483 C18:0 chain [cytoplasm] + 0.368644 C24:0 chain [cytoplasm] | several | - | - | -
r_4054: mannosylinositol phosphorylceramide transport | mannosylinositol phosphorylceramide backbone [Golgi] -> mannosylinositol phosphorylceramide backbone [cytoplasm] | several | - | - | -
r_1937: MIPC transport | mannosylinositol phosphorylceramide A (C24) [Golgi] <-> mannosylinositol phosphorylceramide A (C24) [endoplasmic reticulum] | several | - | - | -
r_0748: MIPC synthase | GDP-alpha-D-mannose + inositol-P-ceramide A (C26) -> GDP + H+ + mannosylinositol phosphorylceramide A (C26) | Golgi | 2.-.-.-, 2.4.-.- | (CSG2 [YBR036C] and CSH1 [YBR161W]) or (CSG2 [YBR036C] and SUR1 [YPL057C]) | -
r_3356: inositolphosphotransferase (PI (1-16:0, 2-16:1) MIPC-A (C26)) | mannosylinositol phosphorylceramide A (C26) [Golgi] + 1-phosphatidyl-1D-myo-inositol (1-16:0, 2-16:1) [Golgi membrane] -> inositol phosphomannosylinositol phosphoceramide A (C26) [Golgi] + diglyceride (1-16:0, 2-16:1) [Golgi membrane] | several | 2.-.-.- | IPT1 [YDR072C] | -
r_1480: inositol phosphomannosylinositol phosphoceramide A (C26) [Golgi] SLIME rxn | inositol phosphomannosylinositol phosphoceramide A (C26) [Golgi] -> 1.32658 inositol phosphomannosylinositol phosphoceramide backbone [Golgi] + 0.284483 C18:0 chain [cytoplasm] + 0.396698 C26:0 chain [cytoplasm] | several | - | - | -
r_1925: M(IP)2C transport | inositol phosphomannosylinositol phosphoceramide A (C26) [Golgi] <-> inositol phosphomannosylinositol phosphoceramide A (C26) [endoplasmic reticulum] | several | - | - | -
r_3357: inositolphosphotransferase (PI (1-16:1, 2-16:1) MIPC-A (C26)) | mannosylinositol phosphorylceramide A (C26) [Golgi] + 1-phosphatidyl-1D-myo-inositol (1-16:1, 2-16:1) [Golgi membrane] -> inositol phosphomannosylinositol phosphoceramide A (C26) [Golgi] + diglyceride (1-16:1, 2-16:1) [Golgi membrane] | several | 2.-.-.- | IPT1 [YDR072C] | -
r_3358: inositolphosphotransferase (PI (1-18:0, 2-16:1) MIPC-A (C26)) | mannosylinositol phosphorylceramide A (C26) [Golgi] + 1-phosphatidyl-1D-myo-inositol (1-18:0, 2-16:1) [Golgi membrane] -> inositol phosphomannosylinositol phosphoceramide A (C26) [Golgi] + diglyceride (1-18:0, 2-16:1) [Golgi membrane] | several | 2.-.-.- | IPT1 [YDR072C] | -
r_3359: inositolphosphotransferase (PI (1-18:1, 2-16:1) MIPC-A (C26)) | mannosylinositol phosphorylceramide A (C26) [Golgi] + 1-phosphatidyl-1D-myo-inositol (1-18:1, 2-16:1) [Golgi membrane] -> inositol phosphomannosylinositol phosphoceramide A (C26) [Golgi] + diglyceride (1-18:1, 2-16:1) [Golgi membrane] | several | 2.-.-.- | IPT1 [YDR072C] | -
r_3360: inositolphosphotransferase (PI (1-16:0, 2-18:1) MIPC-A (C26)) | mannosylinositol phosphorylceramide A (C26) [Golgi] + 1-phosphatidyl-1D-myo-inositol (1-16:0, 2-18:1) [Golgi membrane] -> inositol phosphomannosylinositol phosphoceramide A (C26) [Golgi] + diglyceride (1-16:0, 2-18:1) [Golgi membrane] | several | 2.-.-.- | IPT1 [YDR072C] | -
r_3361: inositolphosphotransferase (PI (1-16:1, 2-18:1) MIPC-A (C26)) | mannosylinositol phosphorylceramide A (C26) [Golgi] + 1-phosphatidyl-1D-myo-inositol (1-16:1, 2-18:1) [Golgi membrane] -> inositol phosphomannosylinositol phosphoceramide A (C26) [Golgi] + diglyceride (1-16:1, 2-18:1) [Golgi membrane] | several | 2.-.-.- | IPT1 [YDR072C] | -
r_3362: inositolphosphotransferase (PI (1-18:0, 2-18:1) MIPC-A (C26)) | mannosylinositol phosphorylceramide A (C26) [Golgi] + 1-phosphatidyl-1D-myo-inositol (1-18:0, 2-18:1) [Golgi membrane] -> inositol phosphomannosylinositol phosphoceramide A (C26) [Golgi] + diglyceride (1-18:0, 2-18:1) [Golgi membrane] | several | 2.-.-.- | IPT1 [YDR072C] | -
r_3363: inositolphosphotransferase (PI (1-18:1, 2-18:1) MIPC-A (C26)) | mannosylinositol phosphorylceramide A (C26) [Golgi] + 1-phosphatidyl-1D-myo-inositol (1-18:1, 2-18:1) [Golgi membrane] -> inositol phosphomannosylinositol phosphoceramide A (C26) [Golgi] + diglyceride (1-18:1, 2-18:1) [Golgi membrane] | several | 2.-.-.- | IPT1 [YDR072C] | -
r_1514: mannosylinositol phosphorylceramide A (C26) [Golgi] SLIME rxn | mannosylinositol phosphorylceramide A (C26) [Golgi] -> 1.08446 mannosylinositol phosphorylceramide backbone [Golgi] + 0.284483 C18:0 chain [cytoplasm] + 0.396698 C26:0 chain [cytoplasm] | several | - | - | -
r_1942: MIPC transport | mannosylinositol phosphorylceramide A (C26) [Golgi] <-> mannosylinositol phosphorylceramide A (C26) [endoplasmic reticulum] | several | - | - | -
r_0749: MIPC synthase | GDP-alpha-D-mannose + inositol-P-ceramide B' (C24) -> GDP + H+ + mannosylinositol phosphorylceramide B' (C24) | Golgi | 2.-.-.-, 2.4.-.- | (CSG2 [YBR036C] and CSH1 [YBR161W]) or (CSG2 [YBR036C] and SUR1 [YPL057C]) | -
r_3364: inositolphosphotransferase (PI (1-16:0, 2-16:1) MIPC-B' (C24)) | mannosylinositol phosphorylceramide B' (C24) [Golgi] + 1-phosphatidyl-1D-myo-inositol (1-16:0, 2-16:1) [Golgi membrane] -> inositol phosphomannosylinositol phosphoceramide B' (C24) [Golgi] + diglyceride (1-16:0, 2-16:1) [Golgi membrane] | several | 2.-.-.- | IPT1 [YDR072C] | -
r_1481: inositol phosphomannosylinositol phosphoceramide B' (C24) [Golgi] SLIME rxn | inositol phosphomannosylinositol phosphoceramide B' (C24) [Golgi] -> 1.31453 inositol phosphomannosylinositol phosphoceramide backbone [Golgi] + 0.284483 C18:0 chain [cytoplasm] + 0.368644 C24:0 chain [cytoplasm] | several | - | - | -
r_1922: M(IP)2C transport | inositol phosphomannosylinositol phosphoceramide B' (C24) [Golgi] <-> inositol phosphomannosylinositol phosphoceramide B' (C24) [endoplasmic reticulum] | several | - | - | -
r_3365: inositolphosphotransferase (PI (1-16:1, 2-16:1) MIPC-B' (C24)) | mannosylinositol phosphorylceramide B' (C24) [Golgi] + 1-phosphatidyl-1D-myo-inositol (1-16:1, 2-16:1) [Golgi membrane] -> inositol phosphomannosylinositol phosphoceramide B' (C24) [Golgi] + diglyceride (1-16:1, 2-16:1) [Golgi membrane] | several | 2.-.-.- | IPT1 [YDR072C] | -
r_3366: inositolphosphotransferase (PI (1-18:0, 2-16:1) MIPC-B' (C24)) | mannosylinositol phosphorylceramide B' (C24) [Golgi] + 1-phosphatidyl-1D-myo-inositol (1-18:0, 2-16:1) [Golgi membrane] -> inositol phosphomannosylinositol phosphoceramide B' (C24) [Golgi] + diglyceride (1-18:0, 2-16:1) [Golgi membrane] | several | 2.-.-.- | IPT1 [YDR072C] | -
r_3367: inositolphosphotransferase (PI (1-18:1, 2-16:1) MIPC-B' (C24)) | mannosylinositol phosphorylceramide B' (C24) [Golgi] + 1-phosphatidyl-1D-myo-inositol (1-18:1, 2-16:1) [Golgi membrane] -> inositol phosphomannosylinositol phosphoceramide B' (C24) [Golgi] + diglyceride (1-18:1, 2-16:1) [Golgi membrane] | several | 2.-.-.- | IPT1 [YDR072C] | -
r_3368: inositolphosphotransferase (PI (1-16:0, 2-18:1) MIPC-B' (C24)) | mannosylinositol phosphorylceramide B' (C24) [Golgi] + 1-phosphatidyl-1D-myo-inositol (1-16:0, 2-18:1) [Golgi membrane] -> inositol phosphomannosylinositol phosphoceramide B' (C24) [Golgi] + diglyceride (1-16:0, 2-18:1) [Golgi membrane] | several | 2.-.-.- | IPT1 [YDR072C] | -
r_3369: inositolphosphotransferase (PI (1-16:1, 2-18:1) MIPC-B' (C24)) | mannosylinositol phosphorylceramide B' (C24) [Golgi] + 1-phosphatidyl-1D-myo-inositol (1-16:1, 2-18:1) [Golgi membrane] -> inositol phosphomannosylinositol phosphoceramide B' (C24) [Golgi] + diglyceride (1-16:1, 2-18:1) [Golgi membrane] | several | 2.-.-.- | IPT1 [YDR072C] | -
r_3370: inositolphosphotransferase (PI (1-18:0, 2-18:1) MIPC-B' (C24)) | mannosylinositol phosphorylceramide B' (C24) [Golgi] + 1-phosphatidyl-1D-myo-inositol (1-18:0, 2-18:1) [Golgi membrane] -> inositol phosphomannosylinositol phosphoceramide B' (C24) [Golgi] + diglyceride (1-18:0, 2-18:1) [Golgi membrane] | several | 2.-.-.- | IPT1 [YDR072C] | -
r_3371: inositolphosphotransferase (PI (1-18:1, 2-18:1) MIPC-B' (C24)) | mannosylinositol phosphorylceramide B' (C24) [Golgi] + 1-phosphatidyl-1D-myo-inositol (1-18:1, 2-18:1) [Golgi membrane] -> inositol phosphomannosylinositol phosphoceramide B' (C24) [Golgi] + diglyceride (1-18:1, 2-18:1) [Golgi membrane] | several | 2.-.-.- | IPT1 [YDR072C] | -
r_1509: mannosylinositol phosphorylceramide B' (C24) [Golgi] SLIME rxn | mannosylinositol phosphorylceramide B' (C24) [Golgi] -> 1.07241 mannosylinositol phosphorylceramide backbone [Golgi] + 0.284483 C18:0 chain [cytoplasm] + 0.368644 C24:0 chain [cytoplasm] | several | - | - | -
r_1939: MIPC transport | mannosylinositol phosphorylceramide B' (C24) [Golgi] <-> mannosylinositol phosphorylceramide B' (C24) [endoplasmic reticulum] | several | - | - | -
r_0750: MIPC synthase | GDP-alpha-D-mannose + inositol-P-ceramide B' (C26) -> GDP + H+ + mannosylinositol phosphorylceramide B' (C26) | Golgi | 2.-.-.-, 2.4.-.- | (CSG2 [YBR036C] and CSH1 [YBR161W]) or (CSG2 [YBR036C] and SUR1 [YPL057C]) | -
r_3372: inositolphosphotransferase (PI (1-16:0, 2-16:1) MIPC-B' (C26)) | mannosylinositol phosphorylceramide B' (C26) [Golgi] + 1-phosphatidyl-1D-myo-inositol (1-16:0, 2-16:1) [Golgi membrane] -> inositol phosphomannosylinositol phosphoceramide B' (C26) [Golgi] + diglyceride (1-16:0, 2-16:1) [Golgi membrane] | several | 2.-.-.- | IPT1 [YDR072C] | -
r_1482: inositol phosphomannosylinositol phosphoceramide B' (C26) [Golgi] SLIME rxn | inositol phosphomannosylinositol phosphoceramide B' (C26) [Golgi] -> 1.34258 inositol phosphomannosylinositol phosphoceramide backbone [Golgi] + 0.284483 C18:0 chain [cytoplasm] + 0.396698 C26:0 chain [cytoplasm] | several | - | - | -
r_1927: M(IP)2C transport | inositol phosphomannosylinositol phosphoceramide B' (C26) [Golgi] <-> inositol phosphomannosylinositol phosphoceramide B' (C26) [endoplasmic reticulum] | several | - | - | -
r_3373: inositolphosphotransferase (PI (1-16:1, 2-16:1) MIPC-B' (C26)) | mannosylinositol phosphorylceramide B' (C26) [Golgi] + 1-phosphatidyl-1D-myo-inositol (1-16:1, 2-16:1) [Golgi membrane] -> inositol phosphomannosylinositol phosphoceramide B' (C26) [Golgi] + diglyceride (1-16:1, 2-16:1) [Golgi membrane] | several | 2.-.-.- | IPT1 [YDR072C] | -
r_3374: inositolphosphotransferase (PI (1-18:0, 2-16:1) MIPC-B' (C26)) | mannosylinositol phosphorylceramide B' (C26) [Golgi] + 1-phosphatidyl-1D-myo-inositol (1-18:0, 2-16:1) [Golgi membrane] -> inositol phosphomannosylinositol phosphoceramide B' (C26) [Golgi] + diglyceride (1-18:0, 2-16:1) [Golgi membrane] | several | 2.-.-.- | IPT1 [YDR072C] | -
r_3375: inositolphosphotransferase (PI (1-18:1, 2-16:1) MIPC-B' (C26)) | mannosylinositol phosphorylceramide B' (C26) [Golgi] + 1-phosphatidyl-1D-myo-inositol (1-18:1, 2-16:1) [Golgi membrane] -> inositol phosphomannosylinositol phosphoceramide B' (C26) [Golgi] + diglyceride (1-18:1, 2-16:1) [Golgi membrane] | several | 2.-.-.- | IPT1 [YDR072C] | -
r_3376: inositolphosphotransferase (PI (1-16:0, 2-18:1) MIPC-B' (C26)) | mannosylinositol phosphorylceramide B' (C26) [Golgi] + 1-phosphatidyl-1D-myo-inositol (1-16:0, 2-18:1) [Golgi membrane] -> inositol phosphomannosylinositol phosphoceramide B' (C26) [Golgi] + diglyceride (1-16:0, 2-18:1) [Golgi membrane] | several | 2.-.-.- | IPT1 [YDR072C] | -
r_3377: inositolphosphotransferase (PI (1-16:1, 2-18:1) MIPC-B' (C26)) | mannosylinositol phosphorylceramide B' (C26) [Golgi] + 1-phosphatidyl-1D-myo-inositol (1-16:1, 2-18:1) [Golgi membrane] -> inositol phosphomannosylinositol phosphoceramide B' (C26) [Golgi] + diglyceride (1-16:1, 2-18:1) [Golgi membrane] | several | 2.-.-.- | IPT1 [YDR072C] | -
r_3378: inositolphosphotransferase (PI (1-18:0, 2-18:1) MIPC-B' (C26)) | mannosylinositol phosphorylceramide B' (C26) [Golgi] + 1-phosphatidyl-1D-myo-inositol (1-18:0, 2-18:1) [Golgi membrane] -> inositol phosphomannosylinositol phosphoceramide B' (C26) [Golgi] + diglyceride (1-18:0, 2-18:1) [Golgi membrane] | several | 2.-.-.- | IPT1 [YDR072C] | -
r_3379: inositolphosphotransferase (PI (1-18:1, 2-18:1) MIPC-B' (C26)) | mannosylinositol phosphorylceramide B' (C26) [Golgi] + 1-phosphatidyl-1D-myo-inositol (1-18:1, 2-18:1) [Golgi membrane] -> inositol phosphomannosylinositol phosphoceramide B' (C26) [Golgi] + diglyceride (1-18:1, 2-18:1) [Golgi membrane] | several | 2.-.-.- | IPT1 [YDR072C] | -
r_1510: mannosylinositol phosphorylceramide B' (C26) [Golgi] SLIME rxn | mannosylinositol phosphorylceramide B' (C26) [Golgi] -> 1.10046 mannosylinositol phosphorylceramide backbone [Golgi] + 0.284483 C18:0 chain [cytoplasm] + 0.396698 C26:0 chain [cytoplasm] | several | - | - | -
r_1944: MIPC transport | mannosylinositol phosphorylceramide B' (C26) [Golgi] <-> mannosylinositol phosphorylceramide B' (C26) [endoplasmic reticulum] | several | - | - | -
r_0751: MIPC synthase | GDP-alpha-D-mannose + inositol-P-ceramide B (C24) -> GDP + H+ + mannosylinositol phosphorylceramide B (C24) | Golgi | 2.-.-.-, 2.4.-.- | (CSG2 [YBR036C] and CSH1 [YBR161W]) or (CSG2 [YBR036C] and SUR1 [YPL057C]) | -
r_3380: inositolphosphotransferase (PI (1-16:0, 2-16:1) MIPC-B (C24)) | mannosylinositol phosphorylceramide B (C24) [Golgi] + 1-phosphatidyl-1D-myo-inositol (1-16:0, 2-16:1) [Golgi membrane] -> inositol phosphomannosylinositol phosphoceramide B (C24) [Golgi] + diglyceride (1-16:0, 2-16:1) [Golgi membrane] | several | 2.-.-.- | IPT1 [YDR072C] | -
r_1483: inositol phosphomannosylinositol phosphoceramide B (C24) [Golgi] SLIME rxn | inositol phosphomannosylinositol phosphoceramide B (C24) [Golgi] -> 1.31453 inositol phosphomannosylinositol phosphoceramide backbone [Golgi] + 0.284483 C18:0 chain [cytoplasm] + 0.368644 C24:0 chain [cytoplasm] | several | - | - | -
r_1921: M(IP)2C transport | inositol phosphomannosylinositol phosphoceramide B (C24) [Golgi] <-> inositol phosphomannosylinositol phosphoceramide B (C24) [endoplasmic reticulum] | several | - | - | -
r_3381: inositolphosphotransferase (PI (1-16:1, 2-16:1) MIPC-B (C24)) | mannosylinositol phosphorylceramide B (C24) [Golgi] + 1-phosphatidyl-1D-myo-inositol (1-16:1, 2-16:1) [Golgi membrane] -> inositol phosphomannosylinositol phosphoceramide B (C24) [Golgi] + diglyceride (1-16:1, 2-16:1) [Golgi membrane] | several | 2.-.-.- | IPT1 [YDR072C] | -
r_3382: inositolphosphotransferase (PI (1-18:0, 2-16:1) MIPC-B (C24)) | mannosylinositol phosphorylceramide B (C24) [Golgi] + 1-phosphatidyl-1D-myo-inositol (1-18:0, 2-16:1) [Golgi membrane] -> inositol phosphomannosylinositol phosphoceramide B (C24) [Golgi] + diglyceride (1-18:0, 2-16:1) [Golgi membrane] | several | 2.-.-.- | IPT1 [YDR072C] | -
r_3383: inositolphosphotransferase (PI (1-18:1, 2-16:1) MIPC-B (C24)) | mannosylinositol phosphorylceramide B (C24) [Golgi] + 1-phosphatidyl-1D-myo-inositol (1-18:1, 2-16:1) [Golgi membrane] -> inositol phosphomannosylinositol phosphoceramide B (C24) [Golgi] + diglyceride (1-18:1, 2-16:1) [Golgi membrane] | several | 2.-.-.- | IPT1 [YDR072C] | -
r_3384: inositolphosphotransferase (PI (1-16:0, 2-18:1) MIPC-B (C24)) | mannosylinositol phosphorylceramide B (C24) [Golgi] + 1-phosphatidyl-1D-myo-inositol (1-16:0, 2-18:1) [Golgi membrane] -> inositol phosphomannosylinositol phosphoceramide B (C24) [Golgi] + diglyceride (1-16:0, 2-18:1) [Golgi membrane] | several | 2.-.-.- | IPT1 [YDR072C] | -
r_3385: inositolphosphotransferase (PI (1-16:1, 2-18:1) MIPC-B (C24)) | mannosylinositol phosphorylceramide B (C24) [Golgi] + 1-phosphatidyl-1D-myo-inositol (1-16:1, 2-18:1) [Golgi membrane] -> inositol phosphomannosylinositol phosphoceramide B (C24) [Golgi] + diglyceride (1-16:1, 2-18:1) [Golgi membrane] | several | 2.-.-.- | IPT1 [YDR072C] | -
r_3386: inositolphosphotransferase (PI (1-18:0, 2-18:1) MIPC-B (C24)) | mannosylinositol phosphorylceramide B (C24) [Golgi] + 1-phosphatidyl-1D-myo-inositol (1-18:0, 2-18:1) [Golgi membrane] -> inositol phosphomannosylinositol phosphoceramide B (C24) [Golgi] + diglyceride (1-18:0, 2-18:1) [Golgi membrane] | several | 2.-.-.- | IPT1 [YDR072C] | -
r_3387: inositolphosphotransferase (PI (1-18:1, 2-18:1) MIPC-B (C24)) | mannosylinositol phosphorylceramide B (C24) [Golgi] + 1-phosphatidyl-1D-myo-inositol (1-18:1, 2-18:1) [Golgi membrane] -> inositol phosphomannosylinositol phosphoceramide B (C24) [Golgi] + diglyceride (1-18:1, 2-18:1) [Golgi membrane] | several | 2.-.-.- | IPT1 [YDR072C] | -
r_1515: mannosylinositol phosphorylceramide B (C24) [Golgi] SLIME rxn | mannosylinositol phosphorylceramide B (C24) [Golgi] -> 1.07241 mannosylinositol phosphorylceramide backbone [Golgi] + 0.284483 C18:0 chain [cytoplasm] + 0.368644 C24:0 chain [cytoplasm] | several | - | - | -
r_1938: MIPC transport | mannosylinositol phosphorylceramide B (C24) [Golgi] <-> mannosylinositol phosphorylceramide B (C24) [endoplasmic reticulum] | several | - | - | -
r_0752: MIPC synthase | GDP-alpha-D-mannose + inositol-P-ceramide B (C26) -> GDP + H+ + mannosylinositol phosphorylceramide B (C26) | Golgi | 2.-.-.-, 2.4.-.- | (CSG2 [YBR036C] and CSH1 [YBR161W]) or (CSG2 [YBR036C] and SUR1 [YPL057C]) | -
r_3388: inositolphosphotransferase (PI (1-16:0, 2-16:1) MIPC-B (C26)) | mannosylinositol phosphorylceramide B (C26) [Golgi] + 1-phosphatidyl-1D-myo-inositol (1-16:0, 2-16:1) [Golgi membrane] -> inositol phosphomannosylinositol phosphoceramide B (C26) [Golgi] + diglyceride (1-16:0, 2-16:1) [Golgi membrane] | several | 2.-.-.- | IPT1 [YDR072C] | -
r_1484: inositol phosphomannosylinositol phosphoceramide B (C26) [Golgi] SLIME rxn | inositol phosphomannosylinositol phosphoceramide B (C26) [Golgi] -> 1.34258 inositol phosphomannosylinositol phosphoceramide backbone [Golgi] + 0.284483 C18:0 chain [cytoplasm] + 0.396698 C26:0 chain [cytoplasm] | several | - | - | -
r_1926: M(IP)2C transport | inositol phosphomannosylinositol phosphoceramide B (C26) [Golgi] <-> inositol phosphomannosylinositol phosphoceramide B (C26) [endoplasmic reticulum] | several | - | - | -
r_3389: inositolphosphotransferase (PI (1-16:1, 2-16:1) MIPC-B (C26)) | mannosylinositol phosphorylceramide B (C26) [Golgi] + 1-phosphatidyl-1D-myo-inositol (1-16:1, 2-16:1) [Golgi membrane] -> inositol phosphomannosylinositol phosphoceramide B (C26) [Golgi] + diglyceride (1-16:1, 2-16:1) [Golgi membrane] | several | 2.-.-.- | IPT1 [YDR072C] | -
r_3390: inositolphosphotransferase (PI (1-18:0, 2-16:1) MIPC-B (C26)) | mannosylinositol phosphorylceramide B (C26) [Golgi] + 1-phosphatidyl-1D-myo-inositol (1-18:0, 2-16:1) [Golgi membrane] -> inositol phosphomannosylinositol phosphoceramide B (C26) [Golgi] + diglyceride (1-18:0, 2-16:1) [Golgi membrane] | several | 2.-.-.- | IPT1 [YDR072C] | -
r_3391: inositolphosphotransferase (PI (1-18:1, 2-16:1) MIPC-B (C26)) | mannosylinositol phosphorylceramide B (C26) [Golgi] + 1-phosphatidyl-1D-myo-inositol (1-18:1, 2-16:1) [Golgi membrane] -> inositol phosphomannosylinositol phosphoceramide B (C26) [Golgi] + diglyceride (1-18:1, 2-16:1) [Golgi membrane] | several | 2.-.-.- | IPT1 [YDR072C] | -
r_3392: inositolphosphotransferase (PI (1-16:0, 2-18:1) MIPC-B (C26)) | mannosylinositol phosphorylceramide B (C26) [Golgi] + 1-phosphatidyl-1D-myo-inositol (1-16:0, 2-18:1) [Golgi membrane] -> inositol phosphomannosylinositol phosphoceramide B (C26) [Golgi] + diglyceride (1-16:0, 2-18:1) [Golgi membrane] | several | 2.-.-.- | IPT1 [YDR072C] | -
r_3393: inositolphosphotransferase (PI (1-16:1, 2-18:1) MIPC-B (C26)) | mannosylinositol phosphorylceramide B (C26) [Golgi] + 1-phosphatidyl-1D-myo-inositol (1-16:1, 2-18:1) [Golgi membrane] -> inositol phosphomannosylinositol phosphoceramide B (C26) [Golgi] + diglyceride (1-16:1, 2-18:1) [Golgi membrane] | several | 2.-.-.- | IPT1 [YDR072C] | -
r_3394: inositolphosphotransferase (PI (1-18:0, 2-18:1) MIPC-B (C26)) | mannosylinositol phosphorylceramide B (C26) [Golgi] + 1-phosphatidyl-1D-myo-inositol (1-18:0, 2-18:1) [Golgi membrane] -> inositol phosphomannosylinositol phosphoceramide B (C26) [Golgi] + diglyceride (1-18:0, 2-18:1) [Golgi membrane] | several | 2.-.-.- | IPT1 [YDR072C] | -
r_3395: inositolphosphotransferase (PI (1-18:1, 2-18:1) MIPC-B (C26)) | mannosylinositol phosphorylceramide B (C26) [Golgi] + 1-phosphatidyl-1D-myo-inositol (1-18:1, 2-18:1) [Golgi membrane] -> inositol phosphomannosylinositol phosphoceramide B (C26) [Golgi] + diglyceride (1-18:1, 2-18:1) [Golgi membrane] | several | 2.-.-.- | IPT1 [YDR072C] | -
r_1516: mannosylinositol phosphorylceramide B (C26) [Golgi] SLIME rxn | mannosylinositol phosphorylceramide B (C26) [Golgi] -> 1.10046 mannosylinositol phosphorylceramide backbone [Golgi] + 0.284483 C18:0 chain [cytoplasm] + 0.396698 C26:0 chain [cytoplasm] | several | - | - | -
r_1943: MIPC transport | mannosylinositol phosphorylceramide B (C26) [Golgi] <-> mannosylinositol phosphorylceramide B (C26) [endoplasmic reticulum] | several | - | - | -
r_0753: MIPC synthase | GDP-alpha-D-mannose + inositol-P-ceramide C (C24) -> GDP + H+ + mannosylinositol phosphorylceramide C (C24) | Golgi | 2.-.-.-, 2.4.-.- | (CSG2 [YBR036C] and CSH1 [YBR161W]) or (CSG2 [YBR036C] and SUR1 [YPL057C]) | -
r_3396: inositolphosphotransferase (PI (1-16:0, 2-16:1) MIPC-C (C24)) | mannosylinositol phosphorylceramide C (C24) [Golgi] + 1-phosphatidyl-1D-myo-inositol (1-16:0, 2-16:1) [Golgi membrane] -> inositol phosphomannosylinositol phosphoceramide C (C24) [Golgi] + diglyceride (1-16:0, 2-16:1) [Golgi membrane] | several | 2.-.-.- | IPT1 [YDR072C] | -
r_1485: inositol phosphomannosylinositol phosphoceramide C (C24) [Golgi] SLIME rxn | inositol phosphomannosylinositol phosphoceramide C (C24) [Golgi] -> 1.33053 inositol phosphomannosylinositol phosphoceramide backbone [Golgi] + 0.284483 C18:0 chain [cytoplasm] + 0.368644 C24:0 chain [cytoplasm] | several | - | - | -
r_1923: M(IP)2C transport | inositol phosphomannosylinositol phosphoceramide C (C24) [Golgi] <-> inositol phosphomannosylinositol phosphoceramide C (C24) [endoplasmic reticulum] | several | - | - | -
r_3397: inositolphosphotransferase (PI (1-16:1, 2-16:1) MIPC-C (C24)) | mannosylinositol phosphorylceramide C (C24) [Golgi] + 1-phosphatidyl-1D-myo-inositol (1-16:1, 2-16:1) [Golgi membrane] -> inositol phosphomannosylinositol phosphoceramide C (C24) [Golgi] + diglyceride (1-16:1, 2-16:1) [Golgi membrane] | several | 2.-.-.- | IPT1 [YDR072C] | -
r_3398: inositolphosphotransferase (PI (1-18:0, 2-16:1) MIPC-C (C24)) | mannosylinositol phosphorylceramide C (C24) [Golgi] + 1-phosphatidyl-1D-myo-inositol (1-18:0, 2-16:1) [Golgi membrane] -> inositol phosphomannosylinositol phosphoceramide C (C24) [Golgi] + diglyceride (1-18:0, 2-16:1) [Golgi membrane] | several | 2.-.-.- | IPT1 [YDR072C] | -
r_3399: inositolphosphotransferase (PI (1-18:1, 2-16:1) MIPC-C (C24)) | mannosylinositol phosphorylceramide C (C24) [Golgi] + 1-phosphatidyl-1D-myo-inositol (1-18:1, 2-16:1) [Golgi membrane] -> inositol phosphomannosylinositol phosphoceramide C (C24) [Golgi] + diglyceride (1-18:1, 2-16:1) [Golgi membrane] | several | 2.-.-.- | IPT1 [YDR072C] | -
r_3400: inositolphosphotransferase (PI (1-16:0, 2-18:1) MIPC-C (C24)) | mannosylinositol phosphorylceramide C (C24) [Golgi] + 1-phosphatidyl-1D-myo-inositol (1-16:0, 2-18:1) [Golgi membrane] -> inositol phosphomannosylinositol phosphoceramide C (C24) [Golgi] + diglyceride (1-16:0, 2-18:1) [Golgi membrane] | several | 2.-.-.- | IPT1 [YDR072C] | -
r_3401: inositolphosphotransferase (PI (1-16:1, 2-18:1) MIPC-C (C24)) | mannosylinositol phosphorylceramide C (C24) [Golgi] + 1-phosphatidyl-1D-myo-inositol (1-16:1, 2-18:1) [Golgi membrane] -> inositol phosphomannosylinositol phosphoceramide C (C24) [Golgi] + diglyceride (1-16:1, 2-18:1) [Golgi membrane] | several | 2.-.-.- | IPT1 [YDR072C] | -
r_3402: inositolphosphotransferase (PI (1-18:0, 2-18:1) MIPC-C (C24)) | mannosylinositol phosphorylceramide C (C24) [Golgi] + 1-phosphatidyl-1D-myo-inositol (1-18:0, 2-18:1) [Golgi membrane] -> inositol phosphomannosylinositol phosphoceramide C (C24) [Golgi] + diglyceride (1-18:0, 2-18:1) [Golgi membrane] | several | 2.-.-.- | IPT1 [YDR072C] | -
r_3403: inositolphosphotransferase (PI (1-18:1, 2-18:1) MIPC-C (C24)) | mannosylinositol phosphorylceramide C (C24) [Golgi] + 1-phosphatidyl-1D-myo-inositol (1-18:1, 2-18:1) [Golgi membrane] -> inositol phosphomannosylinositol phosphoceramide C (C24) [Golgi] + diglyceride (1-18:1, 2-18:1) [Golgi membrane] | several | 2.-.-.- | IPT1 [YDR072C] | -
r_1511: mannosylinositol phosphorylceramide C (C24) [Golgi] SLIME rxn | mannosylinositol phosphorylceramide C (C24) [Golgi] -> 1.08841 mannosylinositol phosphorylceramide backbone [Golgi] + 0.284483 C18:0 chain [cytoplasm] + 0.368644 C24:0 chain [cytoplasm] | several | - | - | -
r_1940: MIPC transport | mannosylinositol phosphorylceramide C (C24) [Golgi] <-> mannosylinositol phosphorylceramide C (C24) [endoplasmic reticulum] | several | - | - | -
r_0754: MIPC synthase | GDP-alpha-D-mannose + inositol-P-ceramide C (C26) -> GDP + H+ + mannosylinositol phosphorylceramide C (C26) | Golgi | 2.-.-.-, 2.4.-.- | (CSG2 [YBR036C] and CSH1 [YBR161W]) or (CSG2 [YBR036C] and SUR1 [YPL057C]) | -
r_3404: inositolphosphotransferase (PI (1-16:0, 2-16:1) MIPC-C (C26)) | mannosylinositol phosphorylceramide C (C26) [Golgi] + 1-phosphatidyl-1D-myo-inositol (1-16:0, 2-16:1) [Golgi membrane] -> inositol phosphomannosylinositol phosphoceramide C (C26) [Golgi] + diglyceride (1-16:0, 2-16:1) [Golgi membrane] | several | 2.-.-.- | IPT1 [YDR072C] | -
r_1486: inositol phosphomannosylinositol phosphoceramide C (C26) [Golgi] SLIME rxn | inositol phosphomannosylinositol phosphoceramide C (C26) [Golgi] -> 1.35858 inositol phosphomannosylinositol phosphoceramide backbone [Golgi] + 0.284483 C18:0 chain [cytoplasm] + 0.396698 C26:0 chain [cytoplasm] | several | - | - | -
r_1928: M(IP)2C transport | inositol phosphomannosylinositol phosphoceramide C (C26) [Golgi] <-> inositol phosphomannosylinositol phosphoceramide C (C26) [endoplasmic reticulum] | several | - | - | -
r_3405: inositolphosphotransferase (PI (1-16:1, 2-16:1) MIPC-C (C26)) | mannosylinositol phosphorylceramide C (C26) [Golgi] + 1-phosphatidyl-1D-myo-inositol (1-16:1, 2-16:1) [Golgi membrane] -> inositol phosphomannosylinositol phosphoceramide C (C26) [Golgi] + diglyceride (1-16:1, 2-16:1) [Golgi membrane] | several | 2.-.-.- | IPT1 [YDR072C] | -
r_3406: inositolphosphotransferase (PI (1-18:0, 2-16:1) MIPC-C (C26)) | mannosylinositol phosphorylceramide C (C26) [Golgi] + 1-phosphatidyl-1D-myo-inositol (1-18:0, 2-16:1) [Golgi membrane] -> inositol phosphomannosylinositol phosphoceramide C (C26) [Golgi] + diglyceride (1-18:0, 2-16:1) [Golgi membrane] | several | 2.-.-.- | IPT1 [YDR072C] | -
r_3407: inositolphosphotransferase (PI (1-18:1, 2-16:1) MIPC-C (C26)) | mannosylinositol phosphorylceramide C (C26) [Golgi] + 1-phosphatidyl-1D-myo-inositol (1-18:1, 2-16:1) [Golgi membrane] -> inositol phosphomannosylinositol phosphoceramide C (C26) [Golgi] + diglyceride (1-18:1, 2-16:1) [Golgi membrane] | several | 2.-.-.- | IPT1 [YDR072C] | -
r_3408: inositolphosphotransferase (PI (1-16:0, 2-18:1) MIPC-C (C26)) | mannosylinositol phosphorylceramide C (C26) [Golgi] + 1-phosphatidyl-1D-myo-inositol (1-16:0, 2-18:1) [Golgi membrane] -> inositol phosphomannosylinositol phosphoceramide C (C26) [Golgi] + diglyceride (1-16:0, 2-18:1) [Golgi membrane] | several | 2.-.-.- | IPT1 [YDR072C] | -
r_3409: inositolphosphotransferase (PI (1-16:1, 2-18:1) MIPC-C (C26)) | mannosylinositol phosphorylceramide C (C26) [Golgi] + 1-phosphatidyl-1D-myo-inositol (1-16:1, 2-18:1) [Golgi membrane] -> inositol phosphomannosylinositol phosphoceramide C (C26) [Golgi] + diglyceride (1-16:1, 2-18:1) [Golgi membrane] | several | 2.-.-.- | IPT1 [YDR072C] | -
r_3410: inositolphosphotransferase (PI (1-18:0, 2-18:1) MIPC-C (C26)) | mannosylinositol phosphorylceramide C (C26) [Golgi] + 1-phosphatidyl-1D-myo-inositol (1-18:0, 2-18:1) [Golgi membrane] -> inositol phosphomannosylinositol phosphoceramide C (C26) [Golgi] + diglyceride (1-18:0, 2-18:1) [Golgi membrane] | several | 2.-.-.- | IPT1 [YDR072C] | -
r_3411: inositolphosphotransferase (PI (1-18:1, 2-18:1) MIPC-C (C26)) | mannosylinositol phosphorylceramide C (C26) [Golgi] + 1-phosphatidyl-1D-myo-inositol (1-18:1, 2-18:1) [Golgi membrane] -> inositol phosphomannosylinositol phosphoceramide C (C26) [Golgi] + diglyceride (1-18:1, 2-18:1) [Golgi membrane] | several | 2.-.-.- | IPT1 [YDR072C] | -
r_1512: mannosylinositol phosphorylceramide C (C26) [Golgi] SLIME rxn | mannosylinositol phosphorylceramide C (C26) [Golgi] -> 1.11646 mannosylinositol phosphorylceramide backbone [Golgi] + 0.284483 C18:0 chain [cytoplasm] + 0.396698 C26:0 chain [cytoplasm] | several | - | - | -
r_1945: MIPC transport | mannosylinositol phosphorylceramide C (C26) [Golgi] <-> mannosylinositol phosphorylceramide C (C26) [endoplasmic reticulum] | several | - | - | -